One subsystem of 39777.9 (emmamglass/Bacterial_Pathogens_GENRE_Database), a genome-scale metabolic model of Veillonella atypica: 5 reactions and 3 genes.
The model file names no subsystems; reactions are grouped by the subsystem or pathway that their identifiers have in BiGG, VMH, KEGG or MetaCyc, so a group may be only a fragment of its pathway.
Gene identifiers with a prefix, such as vat:B7L28_07005, appear to be sequence matches in KEGG and can belong to other species.

1. Aldehyde:NAD+ oxidoreductase, EC 1.2.1.3
   Perillaldehyde + H2O + NAD ⇌ Perillic acid + NADH + 2 H+  (cytosol)
   Genes: vat:B7L28_07005

2. 4-isopropenyl-7-methyloxepan-2-one lactonohydrolase, EC 3.1.1.83
   (4S,7R)-4-Isopropenyl-7-methyl-2-oxo-oxepanone + H2O → (3S)-6-Hydroxy-3-isopropenyl-heptanoate + H+  (cytosol)
   Genes: kphy:AOZ06_24390 or lmoi:VV02_08280

3. Monoterpene Epsilon-Lactone Hydrolase, EC 3.1.1.83
   (3S,6S)-6-Isopropenyl-3-methyl-2-oxo-oxepanone → (5S)-6-Hydroxy-5-isopropenyl-2-methylhexanoate  (cytosol)
   Genes: kphy:AOZ06_24390 or lmoi:VV02_08280

4. Monoterpene Epsilon-Lactone Hydrolase, EC 3.1.1.83
   (4R,7R)-4-Isopropenyl-7-methyl-2-oxo-oxepanone → (3R)-6-Hydroxy-3-isopropenyl-heptanoate  (cytosol)
   Genes: kphy:AOZ06_24390 or lmoi:VV02_08280

5. Isopropenylmethyloxepan-2-One Lactonohydrolase, EC 3.1.1.83
   (3S,6R)-6-Isopropenyl-3-methyl-2-oxo-oxepanone → (5R)-6-Hydroxy-5-isopropenyl-2-methylhexanoate  (cytosol)
   Genes: kphy:AOZ06_24390 or lmoi:VV02_08280

Subsystem: Limonene and pinene degradation